L-methionine biosynthesis II (plants) in an organism or community that the file does not name
Subsystem of filtered-Reactions.tbl (DriesClose/Validation-PaRMMoSaHN), a genome-scale metabolic model of an organism or community that the file does not name. It holds 16 reactions and 3 genes.

- H2O + L-Cystine <=> Pyruvate + NH3 + Thiocysteine in the cytosol. L-Cystine L-Cysteine-lyase (deaminating) (EC 4.4.1.1, 4.2.1.15), encoded by KMAKEL_01360 or KMAKEL_02960 or KMAKEL_12675.
- Selenocysteine + O-Acetylhomoserine <=> H+ + Acetate + Selenocystathionine in the cytosol. O-Acetylhomoserine succinate-lyase (adding cysteine) (EC 2.5.1.48), encoded by KMAKEL_01360 or KMAKEL_02960 or KMAKEL_12675.
- O-Acetyl-L-homoserine + L-Cysteine <=> H+ + Acetate + Cystathionine in the cytosol. O-Acetyl-L-homoserine succinate-lyase (adding cysteine) (EC 2.5.1.48), encoded by KMAKEL_01360 or KMAKEL_02960 or KMAKEL_12675.
- H2O + Cystathionine => Pyruvate + NH3 + Homocysteine in the cytosol. Cystathionine L-homocysteine-lyase (deaminating) (EC 4.4.1.13, 4.4.1.6, 4.4.1.8), encoded by KMAKEL_01360 or KMAKEL_12675.
- H2S + O-Succinyl-L-homoserine <=> Homocysteine + Succinate in the cytosol. O4-succinyl-L-homoserine:hydrogen sulfide S-(3-amino-3-carboxypropyl)transferase (EC 2.5.1.48), encoded by KMAKEL_01360 or KMAKEL_02960 or KMAKEL_12675.
- H+ + Cystathionine + Succinate <=> L-Cysteine + O-Succinyl-L-homoserine in the cytosol. O-Succinyl-L-homoserine succinate-lyase (adding cysteine) (EC 2.5.1.48), encoded by KMAKEL_01360 or KMAKEL_02960 or KMAKEL_12675.
- H2O + L-Cysteine => Pyruvate + H+ + NH3 + H2S in the cytosol. L-Cysteine hydrogen-sulfide-lyase (deaminating; pyruvate-forming) (EC 4.4.1.1, 4.2.1.15), encoded by KMAKEL_01360 or KMAKEL_02960 or KMAKEL_12675.
- L-Cysteine + O-Succinyl-L-homoserine <=> H+ + Succinate + (2R)-2-azaniumyl-4-{[(2R)-2-azaniumyl-2-carboxylatoethyl]sulfanyl}butanoate in the cytosol. O-Succinyl-L-homoserine succinate-lyase (adding cysteine) (EC 2.5.1.48), encoded by KMAKEL_01360 or KMAKEL_02960 or KMAKEL_12675.
- Selenocysteine + O-Succinylhomoserine <=> H+ + Succinate + Selenocystathionine in the cytosol. O4-succinyl-L-homoserine:L-selenocysteine Se-(3-amino-3-carboxypropyl)transferase (EC 2.5.1.48), encoded by KMAKEL_01360 or KMAKEL_02960 or KMAKEL_12675.
- H2O + Selenocystathionine => Pyruvate + NH3 + Selenohomocysteine in the cytosol. Selenocystathionine L-homocysteine-lyase (deaminating) (EC 4.4.1.13, 4.4.1.6, 4.4.1.8), encoded by KMAKEL_01360 or KMAKEL_12675.
- Selenocysteine + O-Phosphorylhomoserine <=> H+ + Phosphate + Selenocystathionine in the cytosol. O-phosphorylhomoserine:selenocysteine Se-(3-amino-3-carboxypropyl)transferase (EC 2.5.1.48), encoded by KMAKEL_01360 or KMAKEL_02960 or KMAKEL_12675.
- H2O + (2R)-2-azaniumyl-4-{[(2R)-2-azaniumyl-2-carboxylatoethyl]sulfanyl}butanoate => Pyruvate + NH3 + Homocysteine in the cytosol. L-cystathionine L-homocysteine-lyase (deaminating; pyruvate-forming) (EC 4.4.1.13, 4.4.1.6, 4.4.1.8), encoded by KMAKEL_01360 or KMAKEL_12675.
- MTTL + O-Succinyl-L-homoserine => H+ + L-Methionine + Succinate in the cytosol. O-succinylhomoserine lyase (methanethiol) (EC 2.5.1.48), encoded by KMAKEL_01360 or KMAKEL_02960 or KMAKEL_12675.
- H+ + H2O + S-Alkyl-L-cysteine => Pyruvate + NH3 + Alkyl thiol in the cytosol. S-Alkyl-L-cysteine alkylthiol-lyase (deaminating) (EC 4.4.1.13, 4.4.1.6, 4.4.1.8), encoded by KMAKEL_01360 or KMAKEL_12675.
- H+ + H2O + S-Aryl-L-cysteine => Pyruvate + NH3 + RSH in the cytosol. RS-CH2-CH(NH3+)COO- thiol-lyase (deaminating) (EC 4.4.1.13, 4.4.1.6, 4.4.1.8), encoded by KMAKEL_01360 or KMAKEL_12675.
- O-Phospho-L-homoserine + Selenocysteine => Phosphate + Selenocystathionine in the cytosol. O-phosphorylhomoserine:selenocysteine Se-(3-amino-3-carboxypropyl)transferase (EC 2.5.1.48), encoded by KMAKEL_01360 or KMAKEL_02960 or KMAKEL_12675.